One subsystem of W293_S158.asm1 (Gibbons-Lab/2023_cdiff_venturelli), a genome-scale metabolic model of an organism or community that the file does not name: 5 reactions and 15 genes.
The model file names no subsystems; reactions are grouped by the subsystem or pathway that their identifiers have in BiGG, VMH, KEGG or MetaCyc, so a group may be only a fragment of its pathway.

reaction | equation | compartment | EC | gene rule | PMID
CO2FO | Carbon monoxide + Oxidized ferredoxin + H2O -> CO2 + Reduced ferredoxin + 2 H+ | cytosol | - | W293_S158_k141_73_102 or W293_S158_k141_73_92 or W293_S158_k141_73_93 or W293_S158_k141_73_94 or W293_S158_k141_73_95 | -
FORMATE-DEHYDROGENASE-NADP+-RXN | Formate + NADP+ -> CO2 + NADPH | cytosol | - | W293_S158_k141_73_50 or W293_S158_k141_74_104 | -
FNRR3 | Oxidized ferredoxin + Hydrogen -> Reduced ferredoxin + 2 H+ | cytosol | - | W293_S158_k141_44_16 or W293_S158_k141_44_17 or W293_S158_k141_51_136 or W293_S158_k141_51_79 | -
NADH dehydrogenase (ubiquinone-8 & 3.5 protons) | 4.5 H+ [cytosol] + NADH [cytosol] + Ubiquinone-8 [cytosol] -> 3.5 H+ [extracellular space] + NAD+ [cytosol] + Ubiquinol-8 [cytosol] | several | 1.6.5.3 | W293_S158_k141_51_192 and W293_S158_k141_51_193 and W293_S158_k141_51_194 | -
Succinyl-coA reductase (NADPH) | H+ + NADPH + Succinyl-CoA <-> CoA + NADP+ + Succinic semialdehyde | cytosol | 1.2.1.76 | W293_S158_k141_55_40 | -

Subsystem: Oxidoreduction of electron transfer metabolites